L-isoleucine degradation I in Pseudomonas putida KT2440
Subsystem of Generated from BioCyc Pathway/Genome Database (SystemsBioinformatics/pub-data), a genome-scale metabolic model of Pseudomonas putida KT2440. It holds 7 reactions and 11 genes.

1. 2-oxoisocaproate dehydrogenase, EC 1.2.4.4
   (S)-3-methyl-2-oxopentanoate + an [apo BCAA dehydrogenase E2 protein] N6-lipoyl-L-lysine + H+ ⇌ an [apo BCAA dehydrogenase E2 protein] N6-S-[2-methylbutanoyl]dihydrolipoyl-L-lysine + CO2  (CCO-CYTOSOL)
   Genes: (PP_4401) or (PP_4402) or (PP_4403) or (PP_4404)
   Note: BIOCYC: METHYLVALERATE-RXN

2. MBCOA-DHLIPOAMIDE-RXN, EC 2.3.1.168
   an [apo BCAA dehydrogenase E2 protein] N6-dihydrolipoyl-L-lysine + 2-methylbutanoyl-CoA ⇌ an [apo BCAA dehydrogenase E2 protein] N6-S-[2-methylbutanoyl]dihydrolipoyl-L-lysine + coenzyme A  (CCO-CYTOSOL)
   Genes: (PP_4401) or (PP_4402) or (PP_4403) or (PP_4404)
   Note: BIOCYC: MBCOA-DHLIPOAMIDE-RXN

3. 2KETO-3METHYLVALERATE-RXN, EC 1.2.1.25
   (S)-3-methyl-2-oxopentanoate + coenzyme A + NAD+ ⇌ CO2 + NADH + 2-methylbutanoyl-CoA  (CCO-CYTOSOL)
   Genes: (PP_4401) or (PP_4402) or (PP_4403) or (PP_4404)
   Note: BIOCYC: 2KETO-3METHYLVALERATE-RXN

4. 2-METHYLACYL-COA-DEHYDROGENASE-RXN, EC 1.3.8.5
   2-methylbutanoyl-CoA + an oxidized electron-transfer flavoprotein + H+ → (E)-2-methylcrotonoyl-CoA + a reduced electron-transfer flavoprotein  (CCO-CYTOSOL)
   Note: BIOCYC: 2-METHYLACYL-COA-DEHYDROGENASE-RXN

5. (2S,3S)-3-Hydroxy-2-methylbutanoyl-CoA hydro-liase, EC 4.2.1.17
   (E)-2-methylcrotonoyl-CoA + H2O → (2S,3S)-3-hydroxy-2-methylbutanoyl-CoA  (CCO-CYTOSOL)
   Genes: (PP_2136) or (PP_2217) or (PP_3284)
   Note: BIOCYC: TIGLYLCOA-HYDROXY-RXN

6. 1.1.1.178-RXN
   NAD+ + (2S,3S)-3-hydroxy-2-methylbutanoyl-CoA → NADH + 2-methylacetoacetyl-CoA + H+  (CCO-CYTOSOL)
   Genes: PP_2214
   Note: BIOCYC: 1.1.1.178-RXN

7. Propanoyl-CoA:acetyl-CoA C-acyltransferase, EC 2.3.1.9
   coenzyme A + 2-methylacetoacetyl-CoA ⇌ propanoyl-CoA + acetyl-CoA  (CCO-CYTOSOL)
   Genes: (PP_2215) or (PP_3754) or (PP_4636)
   Note: BIOCYC: METHYLACETOACETYLCOATHIOL-RXN

Genes: PP_2214, PP_2215, PP_3754, PP_4636, PP_4401, PP_4402, PP_4403, PP_4404, PP_2136, PP_2217, PP_3284